One subsystem of AGORA2 Enterococcus faecalis B3336, a genome-scale metabolic model of Enterococcus faecalis B3336, version 2.01: 174 reactions and 178 genes (part 2 of 2).

81. Glycyl-L-phenylalanine transport via ABC system
   ATP [cytosol] + Glycylphenylalanine [extracellular space] + H2O [cytosol] -> ADP [cytosol] + Glycylphenylalanine [cytosol] + H+ [cytosol] + phosphate [cytosol]
   Genes: (SQ3_RS06180 or SQ3_RS10115) or (SQ3_RS10105 or SQ3_RS06170) or (SQ3_RS10110 or SQ3_RS06185) or (SQ3_RS10090 or SQ3_RS06165 or SQ3_RS14185 or SQ3_RS04320 or SQ3_RS18230 or SQ3_RS09640 or SQ3_RS05870 or SQ3_RS12875 or SQ3_RS10915 or SQ3_RS07180 or SQ3_RS06055)
   MetaNetX MNXR29610

82. Glycyl-L-proline transport via ABC system
   ATP [cytosol] + Glycylproline [extracellular space] + H2O [cytosol] -> ADP [cytosol] + Glycylproline [cytosol] + H+ [cytosol] + phosphate [cytosol]
   Genes: (SQ3_RS10115 or SQ3_RS06180) or (SQ3_RS10105 or SQ3_RS06170) or (SQ3_RS06185 or SQ3_RS10110) or (SQ3_RS06165 or SQ3_RS10090 or SQ3_RS14185 or SQ3_RS04320 or SQ3_RS18230 or SQ3_RS09640 or SQ3_RS05870 or SQ3_RS12875 or SQ3_RS10915 or SQ3_RS07180 or SQ3_RS06055)
   MetaNetX MNXR27780

83. Glycyl-L-tyrosine transport via ABC system
   ATP [cytosol] + Glycyl-L-tyrosine [extracellular space] + H2O [cytosol] -> ADP [cytosol] + Glycyl-L-tyrosine [cytosol] + H+ [cytosol] + phosphate [cytosol]
   Genes: (SQ3_RS10115 or SQ3_RS06180) or (SQ3_RS10105 or SQ3_RS06170) or (SQ3_RS10110 or SQ3_RS06185) or (SQ3_RS06055 or SQ3_RS10915 or SQ3_RS07180 or SQ3_RS12875 or SQ3_RS05870 or SQ3_RS09640 or SQ3_RS18230 or SQ3_RS04320 or SQ3_RS14185 or SQ3_RS06165 or SQ3_RS10090)
   MetaNetX MNXR29611

84. Glycine Reversible Transport via Proton Symport
   Glycine [extracellular space] + H+ [extracellular space] <-> Glycine [cytosol] + H+ [cytosol]
   Genes: 1157398.3.1073_7.peg
   MetaNetX MNXR100368

85. guanine transport in via proton symport
   Guanine [extracellular space] + H+ [extracellular space] -> Guanine [cytosol] + H+ [cytosol]

86. H2O Transport via Diffusion
   H2O [extracellular space] <-> H2O [cytosol]
   MetaNetX MNXR98641

87. Heme transport via ABC system, EC 3.6.3.41
   ATP [cytosol] + H2O [cytosol] + Protoheme [extracellular space] -> ADP [cytosol] + H+ [cytosol] + Protoheme [cytosol] + phosphate [cytosol]
   MetaNetX MNXR76153

88. Mercury (Hg+2) ABC transporter
   ATP [cytosol] + H2O [cytosol] + Hg2+ [cytosol] -> ADP [cytosol] + H+ [cytosol] + Hg2+ [extracellular space] + phosphate [cytosol]
   Genes: SQ3_RS09410 or SQ3_RS09935 or SQ3_RS12585 or SQ3_RS17760
   MetaNetX MNXR2956

89. L-histidine reversible transport via proton symport
   H+ [extracellular space] + L-histidine [extracellular space] <-> H+ [cytosol] + L-histidine [cytosol]
   MetaNetX MNXR2972

90. Hydroxymethylpyrimidine transport via ABC
   4-Amino-5-hydroxymethyl-2-methylpyrimidine [extracellular space] + ATP [cytosol] + H2O [cytosol] -> 4-Amino-5-hydroxymethyl-2-methylpyrimidine [cytosol] + ADP [cytosol] + H+ [cytosol] + phosphate [cytosol]
   Genes: 1157398.3.1845.peg

91. Hypoxanthine Transport
   Hypoxanthine [extracellular space] <-> Hypoxanthine [cytosol]
   Genes: SQ3_RS05465 or SQ3_RS10750
   MetaNetX MNXR100749

92. L-isoleucine reversible transport via proton symport
   H+ [extracellular space] + L-isoleucine [extracellular space] <-> H+ [cytosol] + L-isoleucine [cytosol]
   Genes: SQ3_RS05015
   MetaNetX MNXR3095

93. Lactulose transport via proton symport
   H+ [extracellular space] + Lactulose [extracellular space] <-> H+ [cytosol] + Lactulose [cytosol]

94. lactose transport via ABC system (import)
   ATP [cytosol] + H2O [cytosol] + Lactose [extracellular space] -> ADP [cytosol] + H+ [cytosol] + Lactose [cytosol] + phosphate [cytosol]
   MetaNetX MNXR3207

95. L-leucine reversible transport via proton symport
   H+ [extracellular space] + L-leucine [extracellular space] <-> H+ [cytosol] + L-leucine [cytosol]
   Genes: SQ3_RS05015
   MetaNetX MNXR3223

96. L-lysine reversible transport via proton symport
   H+ [extracellular space] + L-lysine [extracellular space] <-> H+ [cytosol] + L-lysine [cytosol]
   Genes: 1157398.3.267_25.peg
   MetaNetX MNXR3355

97. L-Lactate Reversible Transport via Proton Symport
   H+ [extracellular space] + L-lactate [extracellular space] <-> H+ [cytosol] + L-lactate [cytosol]
   MetaNetX MNXR101277

98. maltohexaose transport via ABC system
   ATP [cytosol] + H2O [cytosol] + Maltohexaose [extracellular space] -> ADP [cytosol] + H+ [cytosol] + Maltohexaose [cytosol] + phosphate [cytosol]
   Genes: SQ3_RS12310 or SQ3_RS12305 or SQ3_RS12315
   MetaNetX MNXR55687

99. Maltotriose transport via ABC system, EC 3.6.3
   ATP [cytosol] + H2O [cytosol] + maltotriose [extracellular space] -> ADP [cytosol] + H+ [cytosol] + maltotriose [cytosol] + phosphate [cytosol]
   Genes: SQ3_RS12315 and SQ3_RS12310 and unknown gene and SQ3_RS12305
   MetaNetX MNXR55689

100. maltose transport via ABC system, EC 3.6.3.19
   ATP [cytosol] + H2O [cytosol] + Maltose [extracellular space] -> ADP [cytosol] + H+ [cytosol] + Maltose [cytosol] + phosphate [cytosol]
   Genes: (SQ3_RS16270 and SQ3_RS16265 and SQ3_RS16275) or SQ3_RS10245 or (SQ3_RS12315 and SQ3_RS12305 and SQ3_RS12310)
   MetaNetX MNXR3403

101. maltose transport via PEP:Pyr PTS
   Maltose [extracellular space] + Phosphoenolpyruvate [cytosol] -> Maltose 6-phosphate [cytosol] + Pyruvate [cytosol]
   Genes: (SQ3_RS04155 or SQ3_RS10340) and unknown gene and (SQ3_RS10340 or SQ3_RS04155) and SQ3_RS09185
   MetaNetX MNXR3404

102. L-malate reversible transport via proton symport
   H+ [extracellular space] + L-malate [extracellular space] <-> H+ [cytosol] + L-malate [cytosol]
   MetaNetX MNXR3409

103. mannose transport via ABC transporter
   ATP [cytosol] + H2O [cytosol] + D-Mannose [extracellular space] -> ADP [cytosol] + H+ [cytosol] + D-Mannose [cytosol] + phosphate [cytosol]

104. D-mannose transport via PEP:Pyr PTS
   D-Mannose [extracellular space] + Phosphoenolpyruvate [cytosol] -> D-Mannose 6-phosphate [cytosol] + Pyruvate [cytosol]
   Genes: (SQ3_RS06655 or SQ3_RS05815 or SQ3_RS14935 or SQ3_RS04130) or (SQ3_RS09185 and (SQ3_RS14945 or SQ3_RS05825 or SQ3_RS04120 or SQ3_RS19370 or SQ3_RS04115 or SQ3_RS07955) and (SQ3_RS05820 or SQ3_RS14940 or SQ3_RS04125 or SQ3_RS06650) and (SQ3_RS05835 or SQ3_RS14950 or SQ3_RS04120) and unknown gene)
   MetaNetX MNXR3429

105. L-methionyl-L-alanine transport via ABC system
   ATP [cytosol] + H2O [cytosol] + L-methionyl-L-alanine [extracellular space] -> ADP [cytosol] + H+ [cytosol] + L-methionyl-L-alanine [cytosol] + phosphate [cytosol]
   Genes: (SQ3_RS10115 or SQ3_RS06180) or (SQ3_RS10105 or SQ3_RS06170) or (SQ3_RS10110 or SQ3_RS06185) or (SQ3_RS06165 or SQ3_RS10090 or SQ3_RS14185 or SQ3_RS04320 or SQ3_RS18230 or SQ3_RS12875 or SQ3_RS10915 or SQ3_RS07180 or SQ3_RS06055 or SQ3_RS09640 or SQ3_RS05870)
   MetaNetX MNXR79907

106. D-methionine transport via ABC system
   ATP [cytosol] + H2O [cytosol] + D-Methionine [extracellular space] -> ADP [cytosol] + H+ [cytosol] + D-Methionine [cytosol] + phosphate [cytosol]
   Genes: (SQ3_RS17330 or SQ3_RS15550 or SQ3_RS06580) and (SQ3_RS15555 or SQ3_RS17335) and unknown gene
   MetaNetX MNXR3489

107. L-methionine S-oxide transport via ABC system
   ATP [cytosol] + H2O [cytosol] + L-Methionine Sulfoxide [extracellular space] -> ADP [cytosol] + H+ [cytosol] + L-Methionine Sulfoxide [cytosol] + phosphate [cytosol]
   Genes: unknown gene and (SQ3_RS17335 or SQ3_RS15555) and (SQ3_RS15550 or SQ3_RS06580 or SQ3_RS17330)
   MetaNetX MNXR3496

108. L-methionine R-oxide transport via ABC system
   ATP [cytosol] + H2O [cytosol] + L-methionine-R-sulfoxide [extracellular space] -> ADP [cytosol] + H+ [cytosol] + L-methionine-R-sulfoxide [cytosol] + phosphate [cytosol]
   Genes: (SQ3_RS17330 or SQ3_RS15550 or SQ3_RS06580) and (SQ3_RS15555 or SQ3_RS17335) and unknown gene
   MetaNetX MNXR27805

109. L-methionine transport via ABC system
   ATP [cytosol] + H2O [cytosol] + L-methionine [extracellular space] -> ADP [cytosol] + H+ [cytosol] + L-methionine [cytosol] + phosphate [cytosol]
   Genes: 1157398.3.2017_28.peg or 1157398.3.2019_26.peg or 1157398.3.2905_23.peg
   MetaNetX MNXR3503

110. Menaquinone Secretion/ Uptake (Menaquinone 8)
   Menaquinone 8 [cytosol] <-> Menaquinone 8 [extracellular space]

111. mannitol transport via PEP:Pyr PTS
   D-Mannitol [extracellular space] + Phosphoenolpyruvate [cytosol] -> D-Mannitol 1-phosphate [cytosol] + Pyruvate [cytosol]
   Genes: unknown gene and (SQ3_RS07730 or SQ3_RS07710) and SQ3_RS09185 and (SQ3_RS07720 or SQ3_RS07735) and (SQ3_RS07730 or SQ3_RS07710)
   MetaNetX MNXR38088

112. manganese transport via ABC system, EC 3.6.3.35
   ATP [cytosol] + H2O [cytosol] + Mn2+ [extracellular space] -> ADP [cytosol] + H+ [cytosol] + Mn2+ [cytosol] + phosphate [cytosol]
   Genes: (SQ3_RS15525 or SQ3_RS08525) and (SQ3_RS08530 or SQ3_RS15530) and unknown gene and (SQ3_RS08520 or SQ3_RS15520)
   MetaNetX MNXR19986

113. manganese transport in via proton symport
   H+ [extracellular space] + Mn2+ [extracellular space] -> H+ [cytosol] + Mn2+ [cytosol]
   Genes: SQ3_RS14700 or SQ3_RS10900
   MetaNetX MNXR69476

114. Menaquinone 7 secretion
   Menaquinone 7 [cytosol] -> Menaquinone 7 [extracellular space]

115. Transport of Thf, Extracellular
   5-Methyltetrahydrofolate [cytosol] -> 5-Methyltetrahydrofolate [extracellular space]

116. Nicotinic acid transport in via ABC transporter
   ATP [cytosol] + H2O [cytosol] + Nicotinate [extracellular space] -> ADP [cytosol] + H+ [cytosol] + Nicotinate [cytosol] + phosphate [cytosol]
   Genes: 1157398.3.913.peg

117. Sodium Proton Antiporter (H:Na Is 1:1)
   H+ [extracellular space] + Sodium [cytosol] <-> H+ [cytosol] + Sodium [extracellular space]
   Genes: (SQ3_RS07450 or SQ3_RS13160) or ((SQ3_RS13160 or SQ3_RS07450) and unknown gene)
   MetaNetX MNXR101803

118. Transport of Ammonium ion, EC 3.2.1.18
   Ammonium [extracellular space] <-> Ammonium [cytosol]
   MetaNetX MNXR82602

119. NMN permease
   NMN [extracellular space] -> NMN [cytosol]
   Genes: 1157398.3.723_8.peg
   MetaNetX MNXR3830

120. O2 transport in via diffusion
   O2 [extracellular space] -> O2 [cytosol]

121. Lead (Pb+2) ABC transporter
   ATP [cytosol] + H2O [cytosol] + Lead [cytosol] -> ADP [cytosol] + H+ [cytosol] + Lead [extracellular space] + phosphate [cytosol]
   Genes: SQ3_RS09410 or SQ3_RS09935 or SQ3_RS12585 or SQ3_RS17760
   MetaNetX MNXR94339

122. phosphate transport via ABC system, EC 3.6.3.27
   ATP [cytosol] + H2O [cytosol] + phosphate [extracellular space] -> ADP [cytosol] + H+ [cytosol] + 2 phosphate [cytosol]
   Genes: (SQ3_RS13775 or SQ3_RS14035) and (SQ3_RS14015 or SQ3_RS14020) and SQ3_RS14025 and SQ3_RS14030
   MetaNetX MNXR4293

123. Transport of Orthophosphate, EC 3.2.1.18
   H+ [extracellular space] + phosphate [extracellular space] <-> H+ [cytosol] + phosphate [cytosol]
   Genes: SQ3_RS17065
   MetaNetX MNXR4295

124. Pantothenate transport via ECF transporter
   ATP [cytosol] + H2O [cytosol] + (R)-Pantothenate [extracellular space] -> ADP [cytosol] + H+ [cytosol] + phosphate [cytosol] + (R)-Pantothenate [cytosol]

125. Diphosphate export via proton symport
   H+ [cytosol] + Diphosphate [cytosol] -> H+ [extracellular space] + Diphosphate [extracellular space]
   Genes: SQ3_RS17065
   MetaNetX MNXR29077

126. L-proline transport via ABC system
   ATP [cytosol] + H2O [cytosol] + L-proline [extracellular space] -> ADP [cytosol] + H+ [cytosol] + phosphate [cytosol] + L-proline [cytosol]
   Genes: SQ3_RS09005 or SQ3_RS09010
   MetaNetX MNXR4453

127. Putrescine-ABC transport, EC 3.6.3.31
   ATP [cytosol] + H2O [cytosol] + Putrescine [extracellular space] -> ADP [cytosol] + H+ [cytosol] + phosphate [cytosol] + Putrescine [cytosol]
   Genes: (SQ3_RS17885 or SQ3_RS11690) and unknown genes and (SQ3_RS11680 or SQ3_RS17880) and unknown gene and (SQ3_RS11695 or SQ3_RS17870) and (SQ3_RS17875 or SQ3_RS11685)
   MetaNetX MNXR29076

128. Pyridoxamine transport via ECF transporter
   ATP [cytosol] + H2O [cytosol] + Pyridoxamine [extracellular space] -> ADP [cytosol] + H+ [cytosol] + phosphate [cytosol] + Pyridoxamine [cytosol]

129. Pyridoxine transport via ECF transporter
   ATP [cytosol] + H2O [cytosol] + Pyridoxine [extracellular space] -> ADP [cytosol] + H+ [cytosol] + phosphate [cytosol] + Pyridoxine [cytosol]

130. Pyridoxal transport via ECF transporter
   ATP [cytosol] + H2O [cytosol] + Pyridoxal [extracellular space] -> ADP [cytosol] + H+ [cytosol] + phosphate [cytosol] + Pyridoxal [cytosol]

131. Ubiquinone-8 uptake via ABC transporter
   ATP [cytosol] + H2O [cytosol] + Ubiquinone-8 [extracellular space] -> ADP [cytosol] + H+ [cytosol] + phosphate [cytosol] + Ubiquinone-8 [cytosol]

132. beta-glucuronidase reaction product export R406
   R406 [cytosol] -> R406 [extracellular space]

133. R788 (Fostamatinib) transport in via proton symport
   H+ [extracellular space] + R788 (Fostamatinib) [extracellular space] -> H+ [cytosol] + R788 (Fostamatinib) [cytosol]

134. riboflavin transport in via proton symport
   H+ [extracellular space] + Riboflavin [extracellular space] -> H+ [cytosol] + Riboflavin [cytosol]
   Genes: SQ3_RS13000

135. Postulated Transport Reaction
   Riboflavin [extracellular space] <-> Riboflavin [cytosol]
   Genes: 1157398.3.1331.peg
   MetaNetX MNXR104033

136. salicin transport via PEP:Pyr PTS
   Phosphoenolpyruvate [cytosol] + Salicin [extracellular space] -> Pyruvate [cytosol] + Salicin 6-phosphate [cytosol]
   Genes: SQ3_RS09185 and (SQ3_RS17640 or SQ3_RS13315 or SQ3_RS07330) and (SQ3_RS13315 or SQ3_RS07330 or SQ3_RS17640) and (SQ3_RS07330 or SQ3_RS13315 or SQ3_RS17640) and unknown gene
   MetaNetX MNXR55898

137. D sorbitol transport via PEPPyr PTS
   Phosphoenolpyruvate [cytosol] + D-glucitol [extracellular space] -> Pyruvate [cytosol] + D-Sorbitol 6-phosphate [cytosol]
   Genes: SQ3_RS03800 and unknown gene and SQ3_RS03810 and SQ3_RS09185 and SQ3_RS03805
   MetaNetX MNXR4785

138. L-serine reversible transport via proton symport
   H+ [extracellular space] + L-serine [extracellular space] <-> H+ [cytosol] + L-serine [cytosol]
   MetaNetX MNXR104352

139. sulfate transport in via proton symport
   H+ [extracellular space] + sulfate [extracellular space] <-> H+ [cytosol] + sulfate [cytosol]
   Genes: SQ3_RS10160 or SQ3_RS05690
   MetaNetX MNXR4870

140. spermidine transport via ABC system, EC 3.6.3.31
   ATP [cytosol] + H2O [cytosol] + Spermidine [extracellular space] -> ADP [cytosol] + H+ [cytosol] + phosphate [cytosol] + Spermidine [cytosol]
   Genes: unknown genes and (SQ3_RS17885 or SQ3_RS11690) and unknown gene and (SQ3_RS11695 or SQ3_RS17870) and (SQ3_RS11685 or SQ3_RS17875) and (SQ3_RS11680 or SQ3_RS17880)
   MetaNetX MNXR29075

141. succinate transport via proton symport
   H+ [extracellular space] + Succinate [extracellular space] <-> H+ [cytosol] + Succinate [cytosol]
   MetaNetX MNXR4949

142. sucrose transport via PEP:Pyr PTS, EC 2.7.1.69
   Phosphoenolpyruvate [cytosol] + Sucrose [extracellular space] -> Pyruvate [cytosol] + Sucrose 6-phosphate [cytosol]
   Genes: (SQ3_RS13285 or SQ3_RS17030) and SQ3_RS09185 and (SQ3_RS17030 or SQ3_RS13285) and unknown gene
   MetaNetX MNXR4963

143. Tetrahydrofolate secretion
   5,6,7,8-Tetrahydrofolate [cytosol] -> 5,6,7,8-Tetrahydrofolate [extracellular space]

144. thiamine transport via ABC system
   ATP [cytosol] + H2O [cytosol] + Thiamin [extracellular space] -> ADP [cytosol] + H+ [cytosol] + phosphate [cytosol] + Thiamin [cytosol]
   Genes: 1157398.3.2771.peg
   MetaNetX MNXR5051

145. Thiamine Transport in via Proton Antiport
   H+ [cytosol] + Thiamin [extracellular space] <-> H+ [extracellular space] + Thiamin [cytosol]
   Genes: SQ3_RS06925
   MetaNetX MNXR104829

146. L-threonine reversible transport via proton symport
   H+ [extracellular space] + L-threonine [extracellular space] <-> H+ [cytosol] + L-threonine [cytosol]
   MetaNetX MNXR5067

147. Trimethylamine N-oxide transport via proton symport, reversible
   H+ [extracellular space] + Trimethylamine N-oxide [extracellular space] <-> H+ [cytosol] + Trimethylamine N-oxide [cytosol]

148. Trimethylamine transport via proton symport, reversible
   H+ [extracellular space] + trimethylamine [extracellular space] <-> H+ [cytosol] + trimethylamine [cytosol]

149. trehalose transport via PEP:Pyr PTS, EC 2.7.1.69
   Phosphoenolpyruvate [cytosol] + Trehalose [extracellular space] -> Pyruvate [cytosol] + alpha,alpha-Trehalose 6-phosphate [cytosol]
   Genes: SQ3_RS16225 and unknown gene and SQ3_RS16225 and SQ3_RS09185
   MetaNetX MNXR5126

150. L-tryptophan reversible transport via proton symport
   H+ [extracellular space] + L-tryptophan [extracellular space] <-> H+ [cytosol] + L-tryptophan [cytosol]
   MetaNetX MNXR5145

151. Tyramine transport in via proton symport reversible
   H+ [extracellular space] + Tyramine [extracellular space] <-> H+ [cytosol] + Tyramine [cytosol]

152. L-tyrosine reversible transport via proton symport
   H+ [extracellular space] + L-tyrosine [extracellular space] <-> H+ [cytosol] + L-tyrosine [cytosol]
   Genes: 1157398.3.620.peg
   MetaNetX MNXR5180

153. uracil transport in via proton symport
   H+ [extracellular space] + uracil [extracellular space] -> H+ [cytosol] + uracil [cytosol]
   Genes: SQ3_RS06925 or SQ3_RS13850

154. L-valine reversible transport via proton symport
   H+ [extracellular space] + L-valine [extracellular space] <-> H+ [cytosol] + L-valine [cytosol]
   Genes: SQ3_RS05015
   MetaNetX MNXR5323

155. xanthine transport in via proton symport
   H+ [extracellular space] + Xanthine [extracellular space] -> H+ [cytosol] + Xanthine [cytosol]
   Genes: 1157398.3.2166.peg

156. zinc transport via ABC system, EC 3.6.3.5
   ATP [cytosol] + H2O [cytosol] + Zinc [extracellular space] -> ADP [cytosol] + H+ [cytosol] + phosphate [cytosol] + Zinc [cytosol]
   Genes: SQ3_RS04300 and unknown gene and SQ3_RS04295
   MetaNetX MNXR5385

157. Major Facilitator (Mfs) Tcdb:2.A.18.6.3
   L-glutamate [extracellular space] + Sodium [extracellular space] -> L-glutamate [cytosol] + Sodium [cytosol]
   Genes: SQ3_RS07620

158. Major Facilitator(MFS) TCDB:2.A.1.14.6
   Chloride [extracellular space] <-> Chloride [cytosol]
   Genes: SQ3_RS05705
   MetaNetX MNXR1218

159. 7-Aminoclonazepam transport, reversible, hypothetical reaction
   7-Aminoclonazepam [extracellular space] <-> 7-Aminoclonazepam [cytosol]

160. 7-Amino Nitrozepam transport, reversible, hypothetical reaction
   7-Amino Nitrozepam [extracellular space] <-> 7-Amino Nitrozepam [cytosol]

161. Chloramphenicol transport, reversible, hypothetical reaction
   Chloramphenicol [extracellular space] <-> Chloramphenicol [cytosol]

162. Clonazepam transport, reversible, hypothetical reaction
   Clonazepam [extracellular space] <-> Clonazepam [cytosol]

163. Nitrosochloramphenicol transport, reversible, hypothetical reaction
   Nitrosochloramphenicol [extracellular space] <-> Nitrosochloramphenicol [cytosol]

164. Nitrazepam transport, reversible, hypothetical reaction
   Nitrazepam, Benzalin, Neozepam [extracellular space] <-> Nitrazepam, Benzalin, Neozepam [cytosol]

165. Copper transport via ABC system, EC 3.6.3.4
   ATP [cytosol] + Cu2+ [extracellular space] + H2O [cytosol] -> ADP [cytosol] + Cu2+ [cytosol] + H+ [cytosol] + phosphate [cytosol]
   Genes: SQ3_RS17760 or SQ3_RS12585 or SQ3_RS09935 or SQ3_RS09410 or SQ3_RS07460
   MetaNetX MNXR19990

166. Copper export via ATPase, EC 3.6.3, 3.6.3.4
   ATP [cytosol] + Cu2+ [cytosol] + H2O [cytosol] -> ADP [cytosol] + Cu2+ [extracellular space] + H+ [cytosol] + phosphate [cytosol]
   Genes: SQ3_RS12585 or SQ3_RS17760 or SQ3_RS07460 or SQ3_RS09410 or SQ3_RS09935
   MetaNetX MNXR19990

167. H+/K+ Gastric/Non-Gastric P-ATPase And ABC ATPase, EC 3.6.3.10, 3.6.3.12
   ATP [cytosol] + H2O [cytosol] + potassium [extracellular space] -> ADP [cytosol] + H+ [extracellular space] + potassium [cytosol] + phosphate [cytosol]
   Genes: SQ3_RS08480 or SQ3_RS08475 or SQ3_RS08485
   MetaNetX MNXR100657

168. potassium transport via uniport reversible (facilitated diffusion)
   potassium [extracellular space] <-> potassium [cytosol]
   MetaNetX MNXR3189

169. potassium proton antiporter irreversible
   H+ [extracellular space] + potassium [cytosol] -> H+ [cytosol] + potassium [extracellular space]
   Genes: SQ3_RS07445 or SQ3_RS05220

170. ammonium transport out via K+ antiport
   potassium [cytosol] + Ammonium [extracellular space] -> potassium [extracellular space] + Ammonium [cytosol]
   Genes: SQ3_RS08380
   MetaNetX MNXR83450

171. magnesium transport via ABC system, EC 3.6.3.2
   ATP [cytosol] + H2O [cytosol] + magnesium [extracellular space] -> ADP [cytosol] + H+ [cytosol] + magnesium [cytosol] + phosphate [cytosol]
   MetaNetX MNXR3513

172. magnesium transport in/out via permease (no H+)
   magnesium [cytosol] <-> magnesium [extracellular space]
   Genes: SQ3_RS10475
   MetaNetX MNXR3516

173. D-ribose transport out via ABC system
   ATP [cytosol] + H2O [cytosol] + D-ribose [cytosol] -> ADP [cytosol] + H+ [cytosol] + phosphate [cytosol] + D-ribose [extracellular space]
   Genes: unknown gene and SQ3_RS05490 and unknown genes
   MetaNetX MNXR69860

174. D-ribose transport via ABC system, EC 3.6.3.17
   ATP [cytosol] + H2O [cytosol] + D-ribose [extracellular space] -> ADP [cytosol] + H+ [cytosol] + phosphate [cytosol] + D-ribose [cytosol]
   Genes: unknown genes and SQ3_RS05490 and unknown gene) or SQ3_RS05485
   MetaNetX MNXR69860

Subsystem: Transport, extracellular